Microbial metabolism in diverse environments - Vibrio campbellii ATCC BAA-1116 (part 2 of 2)
KEGG pathway vha01120
Organism: Vibrio campbellii ATCC BAA-1116 (Prokaryotes > Bacteria > other Gammaproteobacteria > Vibrio)
Genes are placed on KEGG's reference pathway by orthology. The organism may not use every step.

Further reactions:
- Acetaldehyde <=> Acetate. Acetaldehyde + NADP+ + H2O <=> Acetate + NADPH + H+ (R00711, EC 1.2.1.-). Catalysed by aldehyde dehydrogenase: VIBHAR_02420.
- Glycolate <=> Glyoxylate. Glycolate + NAD+ <=> Glyoxylate + NADH + H+ (R00717, EC 1.1.1.29). Catalysed by glycerate dehydrogenase: VIBHAR_03673.
- Fumarate + Acetoacetate <=> 4-Fumarylacetoacetate. Acetoacetate + Fumarate <=> 4-Fumarylacetoacetate + H2O (R01364, EC 3.7.1.2). Catalysed by fumarylacetoacetate (FAA) hydrolase: VIBHAR_02179.
- (S)-Malate <=> Glyoxylate. (S)-Malate + CoA <=> Acetyl-CoA + H2O + Glyoxylate (R00472, EC 2.3.3.9). Catalysed by malate synthase: VIBHAR_01041.
- Pyruvate <=> Phosphoenolpyruvate. ATP + Pyruvate <=> ADP + Phosphoenolpyruvate (R00200, EC 2.7.1.40). Catalysed by pyruvate kinase: VIBHAR_00829, VIBHAR_02874.
- Phosphonoacetaldehyde <=> Acetaldehyde. Phosphonoacetaldehyde + H2O <=> Acetaldehyde + Orthophosphate (R00747, EC 3.11.1.1). Catalysed by phosphonoacetaldehyde hydrolase: VIBHAR_04874.
- Pyruvate <=> Acetyl-CoA. Pyruvate + CoA + NAD+ <=> Acetyl-CoA + CO2 + NADH + H+ (R00209, EC 1.2.1.104). Catalysed by pyruvate dehydrogenase E1 component: VIBHAR_03464; dihydrolipoyl dehydrogenase: VIBHAR_00037, VIBHAR_03462; pyruvate dehydrogenase E2 component (dihydrolipoyllysine-residue acetyltransferase): VIBHAR_03463.
- Pyruvate <=> Acetyl-CoA. Acetyl-CoA + Formate <=> CoA + Pyruvate (R00212, EC 2.3.1.54). Catalysed by formate C-acetyltransferase: VIBHAR_01546, VIBHAR_02963.
- Succinate semialdehyde <=> Succinate. Succinate semialdehyde + NAD+ + H2O <=> Succinate + NADH + H+ (R00713, EC 1.2.1.16). Catalysed by succinate-semialdehyde dehydrogenase / glutarate-semialdehyde dehydrogenase: VIBHAR_03608.
- Succinate semialdehyde <=> Succinate. Succinate semialdehyde + NADP+ + H2O <=> Succinate + NADPH + H+ (R00714, EC 1.2.1.16, 1.2.1.79). Catalysed by succinate-semialdehyde dehydrogenase / glutarate-semialdehyde dehydrogenase: VIBHAR_03608.
- L-Glutamate <=> L-Glutamine. 2 L-Glutamate + NADP+ <=> L-Glutamine + 2-Oxoglutarate + NADPH + H+ (R00114, EC 1.4.1.13). Catalysed by glutamate synthase (NADPH) large chain: VIBHAR_00926, VIBHAR_00928; glutamate synthase (NADPH) small chain: VIBHAR_00925, VIBHAR_00927.
- L-Glutamate <=> 2-Oxoglutarate. L-Glutamate + NAD+ + H2O <=> 2-Oxoglutarate + Ammonia + NADH + H+ (R00243, EC 1.4.1.2). Catalysed by glutamate dehydrogenase: VIBHAR_02342.
- 2-Oxoglutarate <=> Succinyl-CoA. 2-Oxoglutarate + CoA + NAD+ <=> Succinyl-CoA + CO2 + NADH + H+ (R08549, EC 1.2.1.105). Catalysed by 2-oxoglutarate dehydrogenase E1 component: VIBHAR_01355; dihydrolipoyl dehydrogenase: VIBHAR_00037, VIBHAR_03462; 2-oxoglutarate dehydrogenase E2 component (dihydrolipoamide succinyltransferase): VIBHAR_01356.
- L-Glutamate <=> 4-Aminobutanoate. L-Glutamate <=> 4-Aminobutanoate + CO2 (R00261, EC 4.1.1.15). Catalysed by glutamate decarboxylase: VIBHAR_03063.
- L-Glutamate <=> L-Glutamyl-tRNA(Glu). tRNA(Glu) + L-Glutamate + ATP <=> L-Glutamyl-tRNA(Glu) + Diphosphate + AMP (R05578, EC 6.1.1.17). Catalysed by glutamyl-tRNA synthetase: VIBHAR_01271.
- L-Glutamyl-tRNA(Glu) <=> (S)-4-Amino-5-oxopentanoate. L-Glutamyl-tRNA(Glu) + NADPH + H+ <=> (S)-4-Amino-5-oxopentanoate + tRNA(Glu) + NADP+ (R04109, EC 1.2.1.70). Catalysed by glutamyl-tRNA reductase: VIBHAR_01249.
- (S)-4-Amino-5-oxopentanoate <=> 5-Aminolevulinate. 5-Aminolevulinate <=> (S)-4-Amino-5-oxopentanoate (R02272, EC 5.4.3.8). Catalysed by glutamate-1-semialdehyde 2,1-aminomutase: VIBHAR_03417.
- 5-Aminolevulinate <=> Porphobilinogen. 2 5-Aminolevulinate <=> Porphobilinogen + 2 H2O (R00036, EC 4.2.1.24). Catalysed by porphobilinogen synthase: VIBHAR_00570.
- Porphobilinogen <=> Hydroxymethylbilane. 4 Porphobilinogen + H2O <=> Hydroxymethylbilane + 4 Ammonia (R00084, EC 2.5.1.61). Catalysed by hydroxymethylbilane synthase: VIBHAR_00314.
- Hydroxymethylbilane <=> Uroporphyrinogen III. Hydroxymethylbilane <=> Uroporphyrinogen III + H2O (R03165, EC 4.2.1.75). Catalysed by uroporphyrinogen-III synthase: VIBHAR_00315.
- Uroporphyrinogen III <=> Precorrin 2. 2 S-Adenosyl-L-methionine + Uroporphyrinogen III <=> 2 S-Adenosyl-L-homocysteine + Precorrin 2 (R03194, EC 2.1.1.107). Catalysed by uroporphyrin-III C-methyltransferase: VIBHAR_00765, VIBHAR_05583; uroporphyrin-III C-methyltransferase: VIBHAR_00316.
- Isocitrate <=> Glyoxylate. Isocitrate <=> Succinate + Glyoxylate (R00479, EC 4.1.3.1). Catalysed by isocitrate/methylisocitrate lyase: VIBHAR_01042.
- 3-Phospho-D-glycerate <=> 3-Phosphonooxypyruvate. 3-Phospho-D-glycerate + NAD+ <=> 3-Phosphonooxypyruvate + NADH + H+ (R01513, EC 1.1.1.95). Catalysed by D-3-phosphoglycerate dehydrogenase / 2-oxoglutarate reductase: VIBHAR_03556.
- Glycerone phosphate <=> Methylglyoxal. Glycerone phosphate <=> Methylglyoxal + Orthophosphate (R01016, EC 4.2.3.3). Catalysed by methylglyoxal synthase: VIBHAR_06121.
- D-Ribose 5-phosphate <=> 5-Phospho-alpha-D-ribose 1-diphosphate. ATP + D-Ribose 5-phosphate <=> AMP + 5-Phospho-alpha-D-ribose 1-diphosphate (R01049, EC 2.7.6.1). Catalysed by ribose-phosphate pyrophosphokinase: VIBHAR_01246.
- Glutaconyl-1-CoA <=> Crotonoyl-CoA. Glutaconyl-1-CoA <=> Crotonoyl-CoA + CO2 (R03028, EC 1.3.8.6, 7.2.4.5). Catalysed by carboxybiotin decarboxylase: VIBHAR_03490.
- L-Serine <=> O-Acetyl-L-serine. L-Serine + Acetyl-CoA <=> O-Acetyl-L-serine + CoA (R00586, EC 2.3.1.30). Catalysed by serine O-acetyltransferase: VIBHAR_00125, VIBHAR_00666.
- Hydrogen sulfide + O-Acetyl-L-serine <=> Acetate + L-Cysteine. O-Acetyl-L-serine + Hydrogen sulfide <=> L-Cysteine + Acetate (R00897, EC 2.5.1.47). Catalysed by cysteine synthase: VIBHAR_01309, VIBHAR_01448.
- L-Serine <=> 5,10-Methylenetetrahydromethanopterin. L-Serine + 5,6,7,8-Tetrahydromethanopterin <=> 5,10-Methylenetetrahydromethanopterin + Glycine + H2O (R09099, EC 2.1.2.1). Catalysed by glycine hydroxymethyltransferase: VIBHAR_01208, VIBHAR_05971.
- 2-Phospho-D-glycerate <=> 3-Phospho-D-glycerate (R01518, EC 5.4.2.12). Catalysed by 2,3-bisphosphoglycerate-independent phosphoglycerate mutase: VIBHAR_00121.
- alpha-D-Glucose 6-phosphate <=> beta-D-Fructose 6-phosphate (R02740, EC 5.3.1.9). Catalysed by glucose-6-phosphate isomerase: VIBHAR_00012.
- Homogentisate <=> 4-Maleylacetoacetate. Homogentisate + Oxygen <=> 4-Maleylacetoacetate (R02519, EC 1.13.11.5). Catalysed by homogentisate 1,2-dioxygenase: VIBHAR_02178.
- 4-Maleylacetoacetate <=> 4-Fumarylacetoacetate (R03181, EC 5.2.1.2). Catalysed by maleylacetoacetate isomerase: VIBHAR_02180.
- 4-Hydroxybenzoate <=> Phenol. 4-Hydroxybenzoate <=> Phenol + CO2 (R01238, EC 4.1.1.61). Catalysed by flavin prenyltransferase: VIBHAR_00787.
- 3,4-Dihydroxybenzoate <=> 3-Carboxy-cis,cis-muconate. 3,4-Dihydroxybenzoate + Oxygen <=> 3-Carboxy-cis,cis-muconate (R01631, EC 1.13.11.3). Catalysed by protocatechuate 3,4-dioxygenase, beta subunit: VIBHAR_05532.
- Formate <=> CO2. Formate + NAD+ <=> H+ + CO2 + NADH (R00519, EC 1.17.1.9). Catalysed by formate dehydrogenase major subunit: VIBHAR_02278, VIBHAR_06362; formate dehydrogenase iron-sulfur subunit: VIBHAR_02279; formate dehydrogenase subunit gamma: VIBHAR_02280.
- S-(Hydroxymethyl)glutathione <=> S-Formylglutathione. S-(Hydroxymethyl)glutathione + NAD+ <=> S-Formylglutathione + NADH + H+ (R06983, EC 1.1.1.284). Catalysed by S-(hydroxymethyl)glutathione dehydrogenase / alcohol dehydrogenase: VIBHAR_06925.
- S-Formylglutathione <=> Formate. S-Formylglutathione + H2O <=> Formate + Glutathione (R00527, EC 3.1.2.12). Catalysed by S-formylglutathione hydrolase: VIBHAR_06926.
- D-Gluconic acid <=> 6-Phospho-D-gluconate. ATP + D-Gluconic acid <=> ADP + 6-Phospho-D-gluconate (R01737, EC 2.7.1.12). Catalysed by gluconokinase: VIBHAR_00513.
- L-Aspartate 4-semialdehyde <=> (2S,4S)-4-Hydroxy-2,3,4,5-tetrahydrodipicolinate. L-Aspartate 4-semialdehyde + Pyruvate <=> (2S,4S)-4-Hydroxy-2,3,4,5-tetrahydrodipicolinate + H2O (R10147, EC 4.3.3.7). Catalysed by 4-hydroxy-tetrahydrodipicolinate synthase: VIBHAR_03187.
- 3-Hydroxypimeloyl-CoA <=> 3-Oxopimeloyl-CoA. 3-Hydroxypimeloyl-CoA + NAD+ <=> 3-Oxopimeloyl-CoA + NADH + H+ (R05305, EC 1.1.1.35). Catalysed by 3-hydroxyacyl-CoA dehydrogenase / enoyl-CoA hydratase / 3-hydroxybutyryl-CoA epimerase: VIBHAR_03120; 3-hydroxyacyl-CoA dehydrogenase / enoyl-CoA hydratase / 3-hydroxybutyryl-CoA epimerase / enoyl-CoA isomerase: VIBHAR_00460.
- 3-Oxopimeloyl-CoA <=> Glutaryl-CoA. 3-Oxopimeloyl-CoA + CoA <=> Glutaryl-CoA + Acetyl-CoA (R05586, EC 2.3.1.16). Catalysed by acetyl-CoA acyltransferase: VIBHAR_00459, VIBHAR_03121.
- Ammonia <=> L-Glutamine. ATP + L-Glutamate + Ammonia <=> ADP + Orthophosphate + L-Glutamine (R00253, EC 6.3.1.2). Catalysed by glutamine synthetase: VIBHAR_00588.
- Allantoate <=> (S)-Ureidoglycine. Allantoate + H2O <=> (S)-Ureidoglycine + Ammonia + CO2 (R02423, EC 3.5.3.9). Catalysed by allantoate deiminase: VIBHAR_01759.
- Dimethyl sulfide <=> Dimethyl sulfoxide. Dimethyl sulfide + Menaquinone + H2O <=> Dimethyl sulfoxide + Menaquinol (R09501, EC 1.8.5.3). Catalysed by anaerobic dimethyl sulfoxide reductase subunit A: VIBHAR_02507; anaerobic dimethyl sulfoxide reductase subunit B: VIBHAR_02506; anaerobic dimethyl sulfoxide reductase subunit C: VIBHAR_02505.
- 3'-Phosphoadenylyl sulfate <=> Adenylyl sulfate. 3'-Phosphoadenylyl sulfate + H2O <=> Adenylyl sulfate + Orthophosphate (R00508, EC 3.1.3.7). Catalysed by 3'(2'), 5'-bisphosphate nucleotidase: VIBHAR_00612.
- O-Succinyl-L-homoserine + Hydrogen sulfide <=> L-Homocysteine + Succinate (R01288, EC 2.5.1.48). Catalysed by cystathionine gamma-synthase: VIBHAR_00049.
- Thiosulfate <=> Sulfite. Thiosulfate + Cyanide ion <=> Sulfite + Thiocyanate (R01931, EC 2.8.1.1). Catalysed by thiosulfate/3-mercaptopyruvate sulfurtransferase: VIBHAR_01483, VIBHAR_02674, VIBHAR_06252; thiosulfate sulfurtransferase: VIBHAR_00276; thiosulfate sulfurtransferase: VIBHAR_06606.
- Thiosulfate <=> Tetrathionate. Tetrathionate + 2 e- <=> 2 Thiosulfate (R10150). Catalysed by tetrathionate reductase subunit B: VIBHAR_02586.
- D-Glucose 1-phosphate <=> UDP-glucose. UTP + D-Glucose 1-phosphate <=> Diphosphate + UDP-glucose (R00289, EC 2.7.7.9). Catalysed by UTP--glucose-1-phosphate uridylyltransferase: VIBHAR_03707.
- UDP-glucose <=> UDP-glucuronate. UDP-glucose + H2O + 2 NAD+ <=> UDP-glucuronate + 2 NADH + 2 H+ (R00286, EC 1.1.1.22). Catalysed by UDPglucose 6-dehydrogenase: VIBHAR_00706.
- O-Phospho-L-serine <=> L-Serine. O-Phospho-L-serine + H2O <=> L-Serine + Orthophosphate (R00582, EC 3.1.3.3). Catalysed by phosphoserine phosphatase: VIBHAR_03372.
- (R)-Lactate <=> Pyruvate. (R)-Lactate + NAD+ <=> Pyruvate + NADH + H+ (R00704, EC 1.1.1.28). Catalysed by D-lactate dehydrogenase (quinone): VIBHAR_05675; D-lactate dehydrogenase: VIBHAR_06767.
- Ethanol <=> Acetaldehyde. Ethanol + NAD+ <=> Acetaldehyde + NADH + H+ (R00754, EC 1.1.1.1). Catalysed by S-(hydroxymethyl)glutathione dehydrogenase / alcohol dehydrogenase: VIBHAR_06925; acetaldehyde dehydrogenase / alcohol dehydrogenase: VIBHAR_03018; alcohol dehydrogenase: VIBHAR_05412.
- D-Fructose 1-phosphate <=> Glycerone phosphate. D-Fructose 1-phosphate <=> Glycerone phosphate + D-Glyceraldehyde (R02568, EC 4.1.2.13). Catalysed by fructose-bisphosphate aldolase, class II: VIBHAR_03564.
- alpha-D-Glucose <=> beta-D-Glucose (R01602, EC 5.1.3.3). Catalysed by aldose 1-epimerase: VIBHAR_03326.
- D-Glucose 1-phosphate <=> alpha-D-Glucose 6-phosphate (R00959, EC 5.4.2.2). Catalysed by phosphoglucomutase: VIBHAR_01345.
- Butanal <=> Butanoyl-CoA. Butanal + CoA + NAD+ <=> Butanoyl-CoA + NADH + H+ (R01172, EC 1.2.1.10). Catalysed by acetaldehyde dehydrogenase / alcohol dehydrogenase: VIBHAR_03018.
- Butanoyl-CoA <=> Crotonoyl-CoA. Butanoyl-CoA + NAD+ <=> Crotonoyl-CoA + NADH + H+ (R01171, EC 1.3.1.44). Catalysed by enoyl-[acyl-carrier protein] reductase / trans-2-enoyl-CoA reductase (NAD+): VIBHAR_02637, VIBHAR_05803.
- Benzoyl phosphate <=> Benzoate. Benzoyl phosphate + H2O <=> Benzoate + Orthophosphate (R01421, EC 3.6.1.7). Catalysed by acylphosphatase: VIBHAR_02367.
- Pyridoxamine <=> Pyridoxal. Pyridoxamine + H2O + Oxygen <=> Pyridoxal + Ammonia + Hydrogen peroxide (R01710, EC 1.4.3.5). Catalysed by pyridoxamine 5'-phosphate oxidase: VIBHAR_07092.
- Pyridoxine <=> Pyridoxal. Pyridoxine + Oxygen <=> Pyridoxal + Hydrogen peroxide (R01711, EC 1.4.3.5). Catalysed by pyridoxamine 5'-phosphate oxidase: VIBHAR_07092.
- L-Homoserine <=> O-Phospho-L-homoserine. ATP + L-Homoserine <=> ADP + O-Phospho-L-homoserine (R01771, EC 2.7.1.39). Catalysed by homoserine kinase: VIBHAR_00940.
- O-Phospho-L-homoserine <=> L-Threonine. O-Phospho-L-homoserine + H2O <=> L-Threonine + Orthophosphate (R01466, EC 4.2.3.1). Catalysed by threonine synthase: VIBHAR_00941.
- L-Threonine <=> Glycine. L-Threonine <=> Glycine + Acetaldehyde (R00751, EC 4.1.2.48). Catalysed by threonine aldolase: VIBHAR_05668.
- L-Homoserine <=> L-Aspartate 4-semialdehyde. L-Homoserine + NAD+ <=> L-Aspartate 4-semialdehyde + NADH + H+ (R01773, EC 1.1.1.3). Catalysed by bifunctional aspartokinase / homoserine dehydrogenase 1: VIBHAR_00939; bifunctional aspartokinase / homoserine dehydrogenase 2: VIBHAR_00048.
- L-Homoserine <=> L-Aspartate 4-semialdehyde. L-Homoserine + NADP+ <=> L-Aspartate 4-semialdehyde + NADPH + H+ (R01775, EC 1.1.1.3). Catalysed by bifunctional aspartokinase / homoserine dehydrogenase 1: VIBHAR_00939; bifunctional aspartokinase / homoserine dehydrogenase 2: VIBHAR_00048.
- L-Homoserine <=> O-Succinyl-L-homoserine. Succinyl-CoA + L-Homoserine <=> CoA + O-Succinyl-L-homoserine (R01777, EC 2.3.1.46). Catalysed by homoserine O-succinyltransferase/O-acetyltransferase: VIBHAR_02491.
- Trimethylamine N-oxide <=> Trimethylamine. Trimethylamine + 2 Ferricytochrome c + H2O <=> Trimethylamine N-oxide + 2 Ferrocytochrome c + 2 H+ (R02560, EC 1.7.2.3). Catalysed by trimethylamine-N-oxide reductase (cytochrome c): VIBHAR_01857, VIBHAR_05452; trimethylamine-N-oxide reductase (cytochrome c): VIBHAR_06846.
- N-Succinyl-LL-2,6-diaminoheptanedioate <=> LL-2,6-Diaminoheptanedioate. N-Succinyl-LL-2,6-diaminoheptanedioate + H2O <=> Succinate + LL-2,6-Diaminoheptanedioate (R02734, EC 3.5.1.18). Catalysed by succinyl-diaminopimelate desuccinylase: VIBHAR_03183.
- LL-2,6-Diaminoheptanedioate <=> meso-2,6-Diaminoheptanedioate (R02735, EC 5.1.1.7). Catalysed by diaminopimelate epimerase: VIBHAR_00309.
- meso-2,6-Diaminoheptanedioate <=> L-Lysine. meso-2,6-Diaminoheptanedioate <=> L-Lysine + CO2 (R00451, EC 4.1.1.20). Catalysed by diaminopimelate decarboxylase: VIBHAR_00310.
- D-Fructose <=> D-Fructose 1-phosphate. Protein N(pi)-phospho-L-histidine + D-Fructose <=> Protein histidine + D-Fructose 1-phosphate (R03232, EC 2.7.1.202). Catalysed by fructose PTS system EIIA component: VIBHAR_06591; fructose PTS system EIIB component: VIBHAR_05187; fructose PTS system EIIBC or EIIC component: VIBHAR_05960.
- 3-Hydroxy-3-(4-methylpent-3-en-1-yl)glutaryl-CoA <=> 7-Methyl-3-oxo-6-octenoyl-CoA. 3-Hydroxy-3-(4-methylpent-3-en-1-yl)glutaryl-CoA <=> 7-Methyl-3-oxo-6-octenoyl-CoA + Acetate (R08090, EC 4.1.3.4). Catalysed by hydroxymethylglutaryl-CoA lyase: VIBHAR_05477.
- 7-Methyl-3-oxo-6-octenoyl-CoA <=> 5-Methylhex-4-enoyl-CoA + Acetyl-CoA. 7-Methyl-3-oxo-6-octenoyl-CoA + CoA <=> 5-Methylhex-4-enoyl-CoA + Acetyl-CoA (R08091, EC 2.3.1.16). Catalysed by acetyl-CoA acyltransferase: VIBHAR_00459, VIBHAR_03121.
- (2E)-5-Methylhexa-2,4-dienoyl-CoA <=> 3-Hydroxy-5-methylhex-4-enoyl-CoA. (2E)-5-Methylhexa-2,4-dienoyl-CoA + H2O <=> 3-Hydroxy-5-methylhex-4-enoyl-CoA (R08093, EC 4.2.1.17). Catalysed by 3-hydroxyacyl-CoA dehydrogenase / enoyl-CoA hydratase / 3-hydroxybutyryl-CoA epimerase: VIBHAR_03120; 3-hydroxyacyl-CoA dehydrogenase / enoyl-CoA hydratase / 3-hydroxybutyryl-CoA epimerase / enoyl-CoA isomerase: VIBHAR_00460.
- 3-Hydroxy-5-methylhex-4-enoyl-CoA <=> 5-Methyl-3-oxo-4-hexenoyl-CoA. 3-Hydroxy-5-methylhex-4-enoyl-CoA + NAD+ <=> 5-Methyl-3-oxo-4-hexenoyl-CoA + NADH + H+ (R08094, EC 1.1.1.35). Catalysed by 3-hydroxyacyl-CoA dehydrogenase / enoyl-CoA hydratase / 3-hydroxybutyryl-CoA epimerase: VIBHAR_03120; 3-hydroxyacyl-CoA dehydrogenase / enoyl-CoA hydratase / 3-hydroxybutyryl-CoA epimerase / enoyl-CoA isomerase: VIBHAR_00460.
- 5-Methyl-3-oxo-4-hexenoyl-CoA <=> 3-Methylcrotonyl-CoA. 5-Methyl-3-oxo-4-hexenoyl-CoA + CoA <=> 3-Methylcrotonyl-CoA + Acetyl-CoA (R08095, EC 2.3.1.16). Catalysed by acetyl-CoA acyltransferase: VIBHAR_00459, VIBHAR_03121.
- 2-Aminoethylphosphonate <=> Phosphonoacetaldehyde. 2-Aminoethylphosphonate + Pyruvate <=> Phosphonoacetaldehyde + L-Alanine (R04152, EC 2.6.1.37). Catalysed by 2-aminoethylphosphonate-pyruvate transaminase: VIBHAR_04876.
- O-Phospho-L-serine <=> 3-Phosphonooxypyruvate. O-Phospho-L-serine + 2-Oxoglutarate <=> 3-Phosphonooxypyruvate + L-Glutamate (R04173, EC 2.6.1.52). Catalysed by phosphoserine aminotransferase: VIBHAR_02623.
- 2,3,4,5-Tetrahydrodipicolinate <=> (2S,4S)-4-Hydroxy-2,3,4,5-tetrahydrodipicolinate. 2,3,4,5-Tetrahydrodipicolinate + NAD+ + H2O <=> (2S,4S)-4-Hydroxy-2,3,4,5-tetrahydrodipicolinate + NADH + H+ (R04198, EC 1.17.1.8). Catalysed by 4-hydroxy-tetrahydrodipicolinate reductase: VIBHAR_00911.
- 2,3,4,5-Tetrahydrodipicolinate <=> (2S,4S)-4-Hydroxy-2,3,4,5-tetrahydrodipicolinate. 2,3,4,5-Tetrahydrodipicolinate + NADP+ + H2O <=> (2S,4S)-4-Hydroxy-2,3,4,5-tetrahydrodipicolinate + NADPH + H+ (R04199, EC 1.17.1.8). Catalysed by 4-hydroxy-tetrahydrodipicolinate reductase: VIBHAR_00911.
- 2,3,4,5-Tetrahydrodipicolinate <=> N-Succinyl-2-L-amino-6-oxoheptanedioate. Succinyl-CoA + 2,3,4,5-Tetrahydrodipicolinate + H2O <=> CoA + N-Succinyl-2-L-amino-6-oxoheptanedioate (R04365, EC 2.3.1.117). Catalysed by 2,3,4,5-tetrahydropyridine-2,6-dicarboxylate N-succinyltransferase: VIBHAR_03309.
- N-Succinyl-LL-2,6-diaminoheptanedioate <=> N-Succinyl-2-L-amino-6-oxoheptanedioate. N-Succinyl-LL-2,6-diaminoheptanedioate + 2-Oxoglutarate <=> N-Succinyl-2-L-amino-6-oxoheptanedioate + L-Glutamate (R04475, EC 2.6.1.17). Catalysed by acetylornithine/N-succinyldiaminopimelate aminotransferase: VIBHAR_00079.
- trans-3-Chloro-2-propene-1-ol <=> trans-3-Chloroallyl aldehyde. trans-3-Chloro-2-propene-1-ol + NAD+ <=> trans-3-Chloroallyl aldehyde + NADH + H+ (R05233, EC 1.1.1.1). Catalysed by S-(hydroxymethyl)glutathione dehydrogenase / alcohol dehydrogenase: VIBHAR_06925; acetaldehyde dehydrogenase / alcohol dehydrogenase: VIBHAR_03018; alcohol dehydrogenase: VIBHAR_05412.
- cis-3-Chloro-2-propene-1-ol <=> cis-3-Chloroallyl aldehyde. cis-3-Chloro-2-propene-1-ol + NAD+ <=> cis-3-Chloroallyl aldehyde + NADH + H+ (R05234, EC 1.1.1.1). Catalysed by S-(hydroxymethyl)glutathione dehydrogenase / alcohol dehydrogenase: VIBHAR_06925; acetaldehyde dehydrogenase / alcohol dehydrogenase: VIBHAR_03018; alcohol dehydrogenase: VIBHAR_05412.
- Benzoylacetyl-CoA <=> Benzoyl-CoA. Benzoylacetyl-CoA + CoA <=> Benzoyl-CoA + Acetyl-CoA (R05506, EC 2.3.1.16). Catalysed by acetyl-CoA acyltransferase: VIBHAR_00459, VIBHAR_03121.
- 1-Hydroxymethylnaphthalene <=> 1-Naphthaldehyde. 1-Hydroxymethylnaphthalene + NAD+ <=> 1-Naphthaldehyde + NADH + H+ (R06917, EC 1.1.1.1). Catalysed by S-(hydroxymethyl)glutathione dehydrogenase / alcohol dehydrogenase: VIBHAR_06925; acetaldehyde dehydrogenase / alcohol dehydrogenase: VIBHAR_03018; alcohol dehydrogenase: VIBHAR_05412.
- (2-Naphthyl)methanol <=> 2-Naphthaldehyde. (2-Naphthyl)methanol + NAD+ <=> 2-Naphthaldehyde + NADH + H+ (R06927, EC 1.1.1.1). Catalysed by S-(hydroxymethyl)glutathione dehydrogenase / alcohol dehydrogenase: VIBHAR_06925; acetaldehyde dehydrogenase / alcohol dehydrogenase: VIBHAR_03018; alcohol dehydrogenase: VIBHAR_05412.
- Trinitrotoluene <=> 4-Hydroxylamino-2,6-dinitrotoluene. Trinitrotoluene + 2 NADPH + 2 H+ <=> 4-Hydroxylamino-2,6-dinitrotoluene + 2 NADP+ + H2O (R08014, EC 1.-.-.-). Catalysed by N-ethylmaleimide reductase: VIBHAR_05639, VIBHAR_06498.
- Trinitrotoluene <=> 4-Hydroxylamino-2,6-dinitrotoluene. Trinitrotoluene + 2 NADH + 2 H+ <=> 4-Hydroxylamino-2,6-dinitrotoluene + 2 NAD+ + H2O (R08017, EC 1.-.-.-). Catalysed by N-ethylmaleimide reductase: VIBHAR_05639, VIBHAR_06498.
- Trinitrotoluene <=> 2-Hydroxylamino-4,6-dinitrotoluene. Trinitrotoluene + 2 NADH + 2 H+ <=> 2-Hydroxylamino-4,6-dinitrotoluene + 2 NAD+ + H2O (R08042, EC 1.-.-.-). Catalysed by N-ethylmaleimide reductase: VIBHAR_05639, VIBHAR_06498.
- 3,24-Dioxocholest-4-en-26-oyl-CoA <=> 3-Oxochol-4-en-24-oyl-CoA. 3,24-Dioxocholest-4-en-26-oyl-CoA + CoA <=> 3-Oxochol-4-en-24-oyl-CoA + Propanoyl-CoA (R13467, EC 2.3.1.16). Catalysed by acetyl-CoA acyltransferase: VIBHAR_00459, VIBHAR_03121.
- 3,22-Dioxochol-4-en-24-oyl-CoA <=> 3-Oxopregnene-20-carboxyl-CoA. 3,22-Dioxochol-4-en-24-oyl-CoA + CoA <=> 3-Oxopregnene-20-carboxyl-CoA + Acetyl-CoA (R13471, EC 2.3.1.16). Catalysed by acetyl-CoA acyltransferase: VIBHAR_00459, VIBHAR_03121.
- 3-[(3aS,4S,5R,7aS)-5-Hydroxy-7a-methyl-1-oxooctahydro-1H-inden-4-yl]-3-oxopropanoyl-CoA <=> (3aS,4S,5R,7aS)-5-Hydroxy-7a-methyl-1-oxooctahydro-1H-indene-4-carboxyl-CoA + Acetyl-CoA. 3-[(3aS,4S,5R,7aS)-5-Hydroxy-7a-methyl-1-oxooctahydro-1H-inden-4-yl]-3-oxopropanoyl-CoA + CoA <=> (3aS,4S,5R,7aS)-5-Hydroxy-7a-methyl-1-oxooctahydro-1H-indene-4-carboxyl-CoA + Acetyl-CoA (R13479, EC 2.3.1.16). Catalysed by acetyl-CoA acyltransferase: VIBHAR_00459, VIBHAR_03121.
- 9-Carboxy-6-methyl-3,7-dioxononanoyl-CoA <=> 7-Carboxy-4-methyl-5-oxoheptanoyl-CoA. 9-Carboxy-6-methyl-3,7-dioxononanoyl-CoA + CoA <=> 7-Carboxy-4-methyl-5-oxoheptanoyl-CoA + Acetyl-CoA (R13483, EC 2.3.1.16). Catalysed by acetyl-CoA acyltransferase: VIBHAR_00459, VIBHAR_03121.

Other genes on the map:
- VIBHAR_05451: hypothetical protein [K03532]
- VIBHAR_01582: hypothetical protein [K03533]
- VIBHAR_01060: hypothetical protein [K04755]
- VIBHAR_06847: hypothetical protein [K07821]

Modules complete in this genome:
- Ectoine biosynthesis, aspartate => ectoine (M00033)
- Pentose phosphate pathway (Pentose phosphate cycle) (M00004)
- Pentose phosphate pathway, oxidative phase, glucose-6P => ribulose-5P (M00006)
- Pentose phosphate pathway, non-oxidative phase, fructose-6P => ribose-5P (M00007)
- Entner-Doudoroff pathway, glucose-6P => glyceraldehyde-3P + pyruvate (M00008)
- Assimilatory sulfate reduction, sulfate => H2S (M00176)
- Dissimilatory nitrate reduction, nitrate => ammonia (M00530)
- Phosphate acetyltransferase-acetate kinase pathway, acetyl-CoA => acetate (M00579)
- CAM (Crassulacean acid metabolism), dark (M00168)
- Methylcitrate cycle (M00982)
